A KEGG organism pathway
Organism: Paenibacillus polymyxa Sb3-1 (Prokaryotes > Bacteria > Bacilli > Paenibacillus)
Derived from the reference map by orthology, which does not show that the pathway is active here.

[Reactions]
- Acetoacetyl-CoA => Acetyl-CoA. 2 Acetyl-CoA <=> CoA + Acetoacetyl-CoA (R00238, EC 2.3.1.9). Catalysed by acetyl-CoA C-acetyltransferase: RE92_05825.
- [Dihydrolipoyllysine-residue succinyltransferase] S-glutaryldihydrolipoyllysine => Glutaryl-CoA. Glutaryl-CoA + Enzyme N6-(dihydrolipoyl)lysine <=> CoA + [Dihydrolipoyllysine-residue succinyltransferase] S-glutaryldihydrolipoyllysine (R02571, EC 2.3.1.61). Catalysed by 2-oxoglutarate dehydrogenase E2 component (dihydrolipoamide succinyltransferase): RE92_04915.
- Enzyme N6-(dihydrolipoyl)lysine => Enzyme N6-(lipoyl)lysine. Enzyme N6-(dihydrolipoyl)lysine + NAD+ <=> Enzyme N6-(lipoyl)lysine + NADH + H+ (R07618, EC 1.8.1.4). Catalysed by dihydrolipoyl dehydrogenase: RE92_08585, RE92_21740, RE92_23205.
- Acetoacetate + Butanoyl-CoA => Acetoacetyl-CoA. Butanoyl-CoA + Acetoacetate <=> Butanoic acid + Acetoacetyl-CoA (R01365, EC 2.8.3.9). Catalysed by acetate CoA/acetoacetate CoA-transferase alpha subunit: RE92_05835; acetate CoA/acetoacetate CoA-transferase beta subunit: RE92_05840.
- 4-Trimethylammoniobutanal => 4-Trimethylammoniobutanoate. 4-Trimethylammoniobutanal + NAD+ + H2O <=> 4-Trimethylammoniobutanoate + NADH + H+ (R03283, EC 1.2.1.3). Catalysed by aldehyde dehydrogenase (NAD+): RE92_11300.

Name of this pathway: Lysine degradation - Paenibacillus polymyxa Sb3-1
KEGG pathway ppoy00310
Class: Metabolism > Amino acid metabolism
